Purine metabolism in Homo sapiens
Subsystem of Generic genome-scale metabolic model of Homo sapiens (QuantitativeBiology/ai-hackathon-humangem), a genome-scale metabolic model of Homo sapiens. It holds 109 reactions and 130 genes.

- H2O + 3-Adenosine Monophosphate -> adenosine + Pi in the lysosome. 3'-Nucleotidase (AMP), Lysosomal (EC 3.1.3.2), encoded by ACP3 or ACP5 or ACP2.
- H2O2 + urate <-> alloxan + 2 H+ + urea in the nucleus. Peroxidase (EC 1.11.1.7), encoded by MPO. PMID 10600166.
- ADP + H2O -> AMP + H+ + Pi in the cytosol. ADP phosphohydrolase (EC 3.6.1.5, 3.6.1.6), encoded by ENTPD2 or ENTPD1 or ENTPD3 or CANT1 or ENTPD5 or ENTPD8 or ENTPD6. PMID 11278936.
- ATP -> cAMP + PPi in the cytosol. ATP diphosphate-lyase (cyclizing (EC 4.6.1.1, 4.6.1.2), encoded by (GUCY1B1 and GUCY1A1) or ADCY2 or ADCY7 or ADCY4 or ADCY3 or ADCY10 or ADCY8 or NPR2 or ADCY9 or ADCY1 or ADCY5 or ADCY6. PMID 10966920, 15659711.
- cAMP + H2O -> AMP + H+ in the cytosol. adenosine 3',5'-phosphate 5'-nucleotidohydrolase (EC 3.1.4.17), encoded by PDE4A or PDE8A or PDE6C or PDE4C or PDE10A or PDE8B or PDE4D or PDE1A or PDE1B or PDE11A or PDE6H or PDE3B or PDE1C or PDE7B or PDE3A or PDE4B or PDE6G or PDE2A or PDE7A. PMID 10441464, 11368177, 14604994, 17324123, 3007144.
- 2 ADP <-> AMP + ATP in the cytosol. ATP:AMP phosphotransferase (EC 2.7.4.3), encoded by AK2 or AK6 or AK1 or AK7 or AK3 or AK5 or AK9 or AK4 or AK8 or TAF9. PMID 16798851, 1969292, 211388, 6182143, 6244157.
- 2 ADP <-> AMP + ATP in the mitochondria. ATP:AMP phosphotransferase (EC 2.7.4.3), encoded by AK2 or AK6 or AK1 or AK7 or AK3 or AK5 or AK9 or AK4 or AK8 or TAF9. PMID 16798851, 1969292, 211388, 6182143, 6244157.
- AMP + H2O -> adenosine + Pi in the cytosol. adenosine 5'-monophosphate phosphohydrolase (EC 3.1.3.5), encoded by ACP3 or NT5C2 or NT5C1A or NT5C or NT5E or RBAK or NT5C1B. PMID 1550832.
- adenosine + ATP -> ADP + AMP + H+ in the cytosol. ATP:adenosine 5'-phosphotransferase (EC 2.7.1.20, 2.7.1.74), encoded by ADK or DCK. PMID 132087, 3030413, 6315069.
- adenosine + H2O -> inosine + NH3 in the cytosol. Adenosine aminohydrolase (EC 3.5.4.4), encoded by ADA2 or ADA. PMID 15016824.
- inosine + Pi <-> hypoxanthine + ribose-1-phosphate in the cytosol. inosine:phosphate alpha-D-ribosyltransferase (EC 2.4.2.1), encoded by PNP. PMID 2301, 37803.
- hypoxanthine + PRPP -> IMP + PPi in the cytosol. IMP:diphosphate phospho-D-ribosyltransferase (EC 2.4.2.8), encoded by HPRT1. PMID 16861950.
- FAICAR <-> H2O + IMP in the cytosol. IMP 1,2-hydrolase (decyclizing) (EC 3.5.4.10), encoded by ATIC. PMID 8567683, 9332377.
- H2O + IMP + NAD+ -> H+ + NADH + xanthosine-5-phosphate in the cytosol. IMP:NAD+ oxidoreductase (EC 1.1.1.205), encoded by IMPDH1 or IMPDH2. PMID 4371273.
- ATP + glutamine + H2O + xanthosine-5-phosphate -> AMP + glutamate + GMP + 2 H+ + PPi in the cytosol. Xanthosine-5'-phosphate:L-glutamine amido-ligase (AMP-forming) (EC 6.3.5.2), encoded by GMPS. PMID 3436958, 6260205, 8089153.
- ADP + GDP <-> ATP + GMP in the cytosol. ATP:GMP phosphotransferase (EC 2.7.4.8), encoded by GUK1. PMID 8663313.
- GMP + H+ + NADPH -> IMP + NADP+ + NH3 in the cytosol. inosine-5'-phosphate:NADP+ oxidoreductase (aminating) (EC 1.7.1.7), encoded by GMPR2 or GMPR. PMID 12009299, 12669231.
- aspartate + GTP + IMP -> adenylosuccinate + GDP + 2 H+ + Pi in the cytosol. IMP:L-aspartate ligase (GDP-forming) (EC 6.3.4.4), encoded by ADSS2 or ADSS1. PMID 1592113.
- AMP + fumarate <-> adenylosuccinate in the cytosol. N6-(1,2-dicarboxyethyl)AMP AMP-lyase (fumarate-forming) (EC 4.3.2.2), encoded by TNRC6B or ADSL. PMID 1872474.
- H2O + IMP -> inosine + Pi in the cytosol. inosine 5'-monophosphate phosphohydrolase (EC 3.1.3.5), encoded by ACP3 or NT5C2 or NT5C1A or NT5C or NT5E or RBAK or NT5C1B. PMID 11690631, 7999131.
- ATP + inosine -> ADP + H+ + IMP in the cytosol. Insosine Kinase, no gene assigned.
- GMP + H2O -> guanosine + Pi in the cytosol. guanosine 5'-monophosphate phosphohydrolase (EC 3.1.3.5), encoded by ACP3 or NT5C2 or NT5C1A or NT5C3A or NT5C or NT5E or NT5C3B or NT5C1B. PMID 10899995.
- guanosine + Pi <-> guanine + ribose-1-phosphate in the cytosol. guanosine:phosphate alpha-D-ribosyltransferase (EC 2.4.2.15, 2.4.2.1), encoded by PNP. PMID 2301, 37803.
- guanine + PRPP -> GMP + PPi in the cytosol. GMP:diphosphate 5-phospho-alpha-D-ribosyltransferase (EC 2.4.2.8), encoded by HPRT1. PMID 15178494, 17081813, 7402756.
- guanine + H2O -> NH3 + xanthine in the cytosol. Guanine aminohydrolase (EC 3.5.4.3), encoded by GDA. PMID 10348987, 14342518, 16742482, 4821397, 4822729, 950009.
- H2O + NAD+ + xanthine -> H+ + NADH + urate in the cytosol. xanthine:NAD+ oxidoreductase (EC 1.17.1.4), encoded by XDH. PMID 11246119, 12632927.
- urate -> H+ + urate radical in the cytosol. glutathione transferase (urate) (EC 2.5.1.18), no gene assigned. PMID 8325534.
- H2O + urate radical <-> hydroxide + urate in the cytosol. urate radical hydrolysis, no gene assigned. PMID 8325534.
- H2O2 + urate <-> alloxan + 2 H+ + urea in the cytosol. peroxidase (urate) (EC 1.11.1.7), encoded by PRDX6 or EPX or PXDN or LPO. PMID 10600166.
- ascorbate + urate radical <-> monodehydroascorbate + urate in the cytosol. ascorbate to monodehydroascorbate conversion, no gene assigned. PMID 8325534.
- H2O + urate radical <-> hydroxyl radical + urate in the cytosol. urate radical hydrolysis, no gene assigned.
- H2O + O2 + urate <-> 5-hydroxyisourate + H2O2 in the cytosol. urate:oxygen oxidoreductase (EC 1.7.3.3), no gene assigned.
- 5-hydroxyisourate + H2O -> allantoin + CO2 in the cytosol. 5-hydroxyisourate decarboxylation, no gene assigned. PMID 8248161, 11342423.
- allantoin + H2O <-> allantoate + H+ in the cytosol. (S)-allantoin amidohydrolase (EC 3.5.2.5), no gene assigned. PMID 11342423, 8248161.
- allantoate + H2O -> urea + ureidoglycolate in the cytosol. Allantoate amidinohydrolase (EC 3.5.3.4), encoded by ALLC.
- H2O + O2 + xanthine -> H2O2 + urate in the cytosol. Xanthine:oxygen oxidoreductase (EC 1.17.3.2), encoded by XDH. PMID 16087479, 1643670, 16756494, 18600557, 8343533.
- Pi + xanthosine <-> ribose-1-phosphate + xanthine in the cytosol. xanthosine:orthophosphate ribosyltransferase (EC 2.4.2.1), encoded by PNP. PMID 2301, 37803.
- PRPP + xanthine -> PPi + xanthosine-5-phosphate in the cytosol. XMP:pyrophosphate phosphoribosyltransferase (EC 2.4.2.22), encoded by HPRT1.
- ATP + NH3 + xanthosine-5-phosphate -> AMP + GMP + H+ + PPi in the cytosol. Xanthosine-5'-phosphate:ammonia ligase (AMP-forming) (EC 6.3.5.2), encoded by GMPS. PMID 6260205, 6698284, 7559506, 7706277, 8089153.
- H2O + xanthosine-5-phosphate -> Pi + xanthosine in the cytosol. xanthosine 5'-phosphate phosphohydrolase (EC 3.1.3.5), encoded by ACP3 or NT5C2 or NT5C1A or NT5C3A or NT5E or NT5C3B or RBAK or NT5C1B. PMID 11690631, 17405878, 6284244, 7999131.
- 2-deoxy-D-ribose-1-phosphate + guanine <-> deoxyguanosine + Pi in the cytosol. Deoxyguanosine:orthophosphate ribosyltransferase (EC 2.4.2.1, 2.4.2.4), encoded by PNP. PMID 2301, 37803.
- ATP + deoxyguanosine -> ADP + dGMP + H+ in the cytosol. ATP:deoxyguanosine 5'-phosphotransferase (EC 2.7.1.113), encoded by DGUOK. PMID 15748706.
- dGMP + H2O -> deoxyguanosine + Pi in the cytosol. 2'-deoxyguanosine 5'-monophosphate phosphohydrolase (EC 3.1.3.5), encoded by ACP3 or NT5C2 or NT5C1A or NT5C3A or NT5C or NT5E or NT5C3B or RBAK or NT5C1B. PMID 11690631, 17405878, 6284244, 7999131.
- ADP + dGDP <-> ATP + dGMP in the cytosol. ATP:dGMP phosphotransferase (EC 2.7.4.8), encoded by GUK1. PMID 164875, 211390, 3024975, 4307347, 5552394.
- H2O + hypoxanthine + NAD+ -> H+ + NADH + xanthine in the cytosol. hypoxanthine:NAD+ oxidoreductase (EC 1.17.1.4), encoded by XDH. PMID 2713424, 8248161.
- H2O + hypoxanthine + O2 -> H2O2 + xanthine in the cytosol. Hypoxanthine:oxygen oxidoreductase (EC 1.17.3.2), encoded by XDH. PMID 11993848, 1643670, 3010873, 8343533.
- 2-deoxy-D-ribose-1-phosphate + hypoxanthine <-> deoxyinosine + Pi in the cytosol. Deoxyinosine:orthophosphate ribosyltransferase (EC 2.4.2.1, 2.4.2.4), encoded by PNP. PMID 2301, 37803.
- adenosine + GTP -> AMP + GDP + H+ in the cytosol. Adenosine Kinase, no gene assigned. PMID 16816105, 17403938.
- adenosine + dGTP -> AMP + dGDP + H+ in the cytosol. Adenosine Kinase, no gene assigned. PMID 16816105, 17403938.
- ADP + dGTP <-> ATP + dGDP in the cytosol. ATP:dGDP phosphotransferase (EC 2.7.4.6), encoded by NME3 or NME4 or NME7 or NME6 or NME1 or NME2. PMID 11768308, 2546816, 2832402.
- dGDP + H+ + PEP -> dGTP + pyruvate in the cytosol. dGTP:pyruvate 2-O-phosphotransferase (EC 2.7.1.40), encoded by PKM or PKLR. PMID 1009117, 7154942.
- ADP + GTP <-> ATP + GDP in the cytosol. ATP:GDP phosphotransferase (EC 2.7.4.6), encoded by NME3 or NME4 or NME7 or NME6 or NME1 or NME2. PMID 11768308.
- ADP + GTP <-> ATP + GDP in the mitochondria. ATP:GDP phosphotransferase (EC 2.7.4.6), encoded by NME3 or NME4 or NME7 or NME6 or NME1 or NME2. PMID 11768308.
- GTP -> cGMP + PPi in the cytosol. GTP diphosphate-lyase (cyclizing (EC 4.6.1.1, 4.6.1.2), encoded by (GUCY1B1 and GUCY1A1) or GUCY2C or ADCY2 or GUCY2F or ADCY7 or GUCY2D or ADCY3 or ADCY10 or GUCY1A2 or ADCY8 or NPR2 or NPR1. PMID 11952099.
- cGMP + H2O -> GMP + H+ in the cytosol. Guanosine 3',5'-cyclic phosphate 5'-nucleotidohydrolase (EC 3.1.4.17, 3.1.4.35), encoded by PDE8A or PDE6C or PDE10A or PDE8B or PDE4D or PDE1A or PDE1B or PDE11A or PDE6A or PDE6B or PDE5A or PDE6H or PDE3B or PDE1C or PDE9A or PDE7B or PDE3A or PDE6G or PDE2A. PMID 14604994.
- AMP + H2O -> IMP + NH3 in the cytosol. AMP aminohydrolase (EC 3.5.4.17, 3.5.4.6), encoded by AMPD2 or AMPD1 or AMPD3. PMID 12482028, 7034783.
- AMP + H2O -> adenosine + Pi in the extracellular. adenosine 5'-monophosphate phosphohydrolase (EC 3.1.3.5), encoded by ACP3 or NT5C2 or NT5C1A or NT5C or NT5E or NT5C3B or RBAK or NT5C1B or NT5M. PMID 1550832.
- adenosine + H2O -> inosine + NH3 in the extracellular. Adenosine aminohydrolase (EC 3.5.4.4), encoded by ADA2 or ADA. PMID 15016824.
- AMP + H2O -> adenosine + Pi in the mitochondria. adenosine 5'-monophosphate phosphohydrolase (EC 3.1.3.5), encoded by ACP3 or NT5C2 or NT5C1A or NT5E or NT5C3B or RBAK or NT5C1B. PMID 1550832.
- adenine + PRPP -> AMP + PPi in the cytosol. AMP:diphosphate phospho-D-ribosyltransferase (EC 2.4.2.7), encoded by APRT. PMID 6778226, 692402.
- adenine + PRPP -> AMP + PPi in the extracellular. AMP:diphosphate phospho-D-ribosyltransferase (EC 2.4.2.7), encoded by APRT. PMID 6778226, 692402.
- GDP + H2O -> GMP + H+ + Pi in the extracellular. GDP phosphohydrolase (EC 3.6.1.5, 3.6.1.6, 3.6.1.42), encoded by ENTPD2 or ENTPD1 or ENTPD3 or CANT1 or ENTPD5 or ENTPD8 or ENTPD4 or ENTPD6. PMID 8529670.
- GMP + H2O -> guanosine + Pi in the extracellular. guanosine 5'-monophosphate phosphohydrolase (EC 3.1.3.5), encoded by ACP3 or NT5C2 or NT5C1A or NT5C3A or NT5E or NT5C3B or RBAK or NT5C1B or NT5M. PMID 10899995.
- ADP + GDP <-> ATP + GMP in the mitochondria. ATP:GMP phosphotransferase (EC 2.7.4.8), encoded by GUK1. PMID 8663313.
- ADP + GMP + H+ -> ATP + guanosine in the mitochondria. ATP:guanosine 5'-phosphotransferase (EC 2.7.1.73), no gene assigned.
- GTP + H2O -> GMP + H+ + PPi in the cytosol. GTP diphosphohydrolase (diphosphate-forming) (EC 3.6.1.9, 3.6.1.8), no gene assigned. PMID 11278832, 4310599.
- GDP + H+ + PEP -> GTP + pyruvate in the cytosol. GTP:pyruvate 2-O-phosphotransferase (EC 2.7.1.40), encoded by PKM or PKLR. PMID 1009117, 7154942.
- H2O + ITP -> H+ + IDP + Pi in the extracellular. ITP phosphohydrolase (EC 3.6.1.5), encoded by ENTPD1 or ENTPD3 or ENTPD8. PMID 15652174, 16752921, 17095758.
- ADP + ITP <-> ATP + IDP in the cytosol. ATP:IDP phosphotransferase (EC 2.7.4.6), encoded by NME3 or NME4 or NME6 or NME1 or NME2. PMID 11768308.
- glutamine + H2O + PRPP -> 5-phosphoribosylamine + glutamate + PPi in the cytosol. phosphoribosyl pyrophosphate amidotransferase (glutamine) (EC 2.4.2.14), encoded by PPAT. PMID 447621, 8380692.
- 5-phosphoribosylamine + ATP + glycine -> ADP + GAR + H+ + Pi in the cytosol. 5-Phospho-D-ribosylamine:glycine ligase (ADP-forming) (EC 6.3.4.13), encoded by GART. PMID 8299947.
- ADP + dATP -> ATP + dADP in the mitochondria. ATP:dADP phosphotransferase (EC 2.7.4.6), encoded by NME3 or NME4 or NME7 or NME6 or NME1 or NME2. PMID 11768308.
- glucose + ITP -> glucose-6-phosphate + H+ + IDP in the cytosol. ITP:D-glucose 6-phosphotransferase (EC 2.7.1.1), encoded by HKDC1 or HK1 or HK2 or HK3. PMID 16906315, 7061426, 7150652, 8717435.
- fructose + ITP -> fructose-6-phosphate + H+ + IDP in the cytosol. ITP:D-fructose 6-phosphotransferase (EC 2.7.1.1), encoded by HKDC1 or HK1 or HK2 or HK3. PMID 16906315, 7061426, 7150652, 8717435.
- ITP + mannose -> H+ + IDP + mannose-6-phosphate in the cytosol. ITP:D-mannose 6-phosphotransferase (EC 2.7.1.1), encoded by HKDC1 or HK1 or HK2 or HK3. PMID 16906315, 7061426, 7150652, 8717435.
- glucosamine + ITP -> glucosamine-6-phosphate + H+ + IDP in the cytosol. ITP:D-glucosamine 6-phosphotransferase (EC 2.7.1.1), encoded by HK1 or HK2. PMID 16906315, 7061426, 7150652, 8717435.
- ADP + dGTP -> ATP + dGDP in the mitochondria. ATP:dGDP phosphotransferase (EC 2.7.4.6), encoded by NME3 or NME4 or NME7 or NME6 or NME1 or NME2. PMID 11768308, 2546816, 2832402.
- ATP + thioredoxin -> dATP + H2O + oxidized thioredoxin in the cytosol. 2'-deoxyadenosine 5'-triphosphate:oxydized-thioredoxin 2'-oxidoreductase (EC 1.17.4.1), encoded by (RRM2B and TXN2 and RRM1 and RRM2) or (RRM2B and TXN and RRM1 and RRM2). PMID 6121703, 8074691.
- ADP + dATP <-> ATP + dADP in the cytosol. ATP:dADP phosphotransferase (EC 2.7.4.6), encoded by NME3 or NME4 or NME6 or NME1 or NME2. PMID 11768308.
- dADP + H+ + PEP -> dATP + pyruvate in the cytosol. dATP:pyruvate 2-O-phosphotransferase (EC 2.7.1.40), encoded by PKM or PKLR. PMID 1009117, 7154942.
- dATP + glucose -> dADP + glucose-6-phosphate + H+ in the cytosol. dATP:D-glucose 6-phosphotransferase (EC 2.7.1.1), encoded by HKDC1 or HK1 or HK2 or HK3. PMID 16906315, 7061426, 7150652, 8717435.
- ADP + dADP <-> ATP + dAMP in the cytosol. ATP:dAMP phosphotransferase (EC 2.7.4.11, 2.7.4.3), encoded by AK2 or AK6 or AK1 or AK7 or AK3 or AK5 or AK9 or AK4 or AK8 or ACAD9. PMID 11768308.
- dAMP + H2O -> deoxyadenosine + Pi in the cytosol. 2'-deoxyadenosine 5'-monophosphate phosphohydrolase (EC 3.1.3.5), encoded by ACP3 or NT5C2 or NT5C1A or NT5E or NT5C3B or RBAK or NT5C1B or NT5M. PMID 11690631, 17405878, 6284244, 7999131.
- deoxyadenosine + H2O -> deoxyinosine + NH3 in the cytosol. deoxyadenosine aminohydrolase (EC 3.5.4.4), encoded by ADA2 or ADA. PMID 12381379, 4625871, 9388.
- 2-deoxy-D-ribose-1-phosphate + adenine <-> deoxyadenosine + Pi in the cytosol. Deoxyadenosine:orthophosphate ribosyltransferase (EC 2.4.2.1, 2.4.2.4), encoded by PNP. PMID 2301, 37803.
- dATP + fructose -> dADP + fructose-6-phosphate + H+ in the cytosol. dATP:D-fructose 6-phosphotransferase (EC 2.7.1.1), encoded by HKDC1 or HK1 or HK2 or HK3. PMID 16906315, 7061426, 7150652, 8717435.
- dATP + mannose -> dADP + H+ + mannose-6-phosphate in the cytosol. dATP:D-mannose 6-phosphotransferase (EC 2.7.1.1), encoded by HKDC1 or HK1 or HK2 or HK3. PMID 16906315, 7061426, 7150652, 8717435.
- dATP + glucosamine -> dADP + glucosamine-6-phosphate + H+ in the cytosol. dATP:D-glucosamine 6-phosphotransferase (EC 2.7.1.1), encoded by HKDC1 or HK1 or HK2. PMID 16906315, 7061426, 7150652, 8717435.
- ADP + thioredoxin -> dADP + H2O + oxidized thioredoxin in the cytosol. 2'-deoxyadenosine 5'-diphosphate:oxidized-thioredoxin 2'-oxidoreductase (EC 1.17.4.1), encoded by (RRM2B and TXN2 and RRM1 and RRM2) or (RRM2B and TXN and RRM1 and RRM2). PMID 6121703, 8074691.
- GTP + thioredoxin -> dGTP + H2O + oxidized thioredoxin in the cytosol. 2'-deoxyguanosine 5'-triphosphate:oxydized-thioredoxin 2'-oxidoreductase (EC 1.17.4.1), encoded by (RRM2B and TXN2 and RRM1 and RRM2) or (RRM2B and TXN and RRM1 and RRM2). PMID 6121703, 8074691.
- GDP + thioredoxin -> dGDP + H2O + oxidized thioredoxin in the cytosol. 2'-deoxyguanosine 5'-diphosphate:oxidized-thioredoxin 2'-oxidoreductase (EC 1.17.4.1), encoded by (RRM2B and TXN2 and RRM1 and RRM2) or (RRM2B and TXN and RRM1 and RRM2). PMID 6121703, 8074691.
- CTP + thioredoxin -> dCTP + H2O + oxidized thioredoxin in the cytosol. 2'-deoxyuridine 5'-triphosphate:oxydized-thioredoxin 2'-oxidoreductase (EC 1.17.4.1), encoded by (RRM2B and TXN2 and RRM1 and RRM2) or (RRM2B and TXN and RRM1 and RRM2). PMID 6121703, 8074691.
- thioredoxin + UTP -> dUTP + H2O + oxidized thioredoxin in the cytosol. 2'-deoxyuridine 5'-triphosphate:oxydized-thioredoxin 2'-oxidoreductase (EC 1.17.4.1), encoded by (RRM2B and TXN2 and RRM1 and RRM2) or (RRM2B and TXN and RRM1 and RRM2). PMID 6121703, 8074691.
- CDP + thioredoxin -> dCDP + H2O + oxidized thioredoxin in the cytosol. 2'-deoxycytidine diphosphate:oxidized-thioredoxin 2'-oxidoreductase (EC 1.17.4.1), encoded by (RRM2B and TXN2 and RRM1 and RRM2) or (RRM2B and TXN and RRM1 and RRM2). PMID 6121703, 8074691.
- thioredoxin + UDP -> dUDP + H2O + oxidized thioredoxin in the cytosol. 2'-deoxyuridine 5'-diphosphate:oxidized-thioredoxin 2'-oxidoreductase (EC 1.17.4.1), encoded by (RRM2B and TXN2 and RRM1 and RRM2) or (RRM2B and TXN and RRM1 and RRM2). PMID 6121703, 8074691.
- 5-phosphoribosyl-4-carboxy-5-aminoimidazole + H+ <-> AIR + CO2 in the cytosol. 1-(5-phospho-D-ribosyl)-5-amino-4-imidazolecarboxylate carboxy-lyase (EC 4.1.1.21), encoded by PAICS. PMID 4772278.
- ATP + glutamine + H2O + N-formyl-GAR -> 5-phosphoribosylformylglycinamidine + ADP + glutamate + H+ + Pi in the cytosol. 5'-Phosphoribosylformylglycinamide:L-glutamine amido-ligase (ADP-forming) (EC 6.3.5.3), encoded by PFAS. PMID 6722784.
- 5-phosphoribosylformylglycinamidine + ATP -> ADP + AIR + 2 H+ + Pi in the cytosol. 2-(Formamido)-N1-(5-phosphoribosyl)acetamidine cyclo-ligase (ADP-forming) (EC 6.3.3.1), encoded by GART. PMID 4084560.
- 5-phosphoribosyl-4-carboxy-5-aminoimidazole + aspartate + ATP -> ADP + H+ + Pi + SAICAR in the cytosol. 1-(5-Phosphoribosyl)-5-amino-4-carboxyimidazole:L-aspartate ligase (ADP-forming) (EC 6.3.2.6), encoded by PAICS. PMID 17224163.
- AICAR + fumarate <-> SAICAR in the cytosol. 1-(5'-Phosphoribosyl)-5-amino-4-(N-succinocarboxamide)-imidazole AMP-lyase (EC 4.3.2.2), encoded by ADSL. PMID 1872474.
- 10-formyl-THF + AICAR <-> FAICAR + THF in the cytosol. phosphoribosylaminoimidazolecarboxamide formyltransferase (10-formyl-THF) (EC 2.1.2.3), encoded by ATIC. PMID 11381136.
- GTP + uridine -> GDP + H+ + UMP in the cytosol. GTP:uridine 5'-phosphotransferase (EC 2.7.1.48), encoded by UCK1 or UCK2 or UCKL1.
- H2O2 + urate <-> alloxan + 2 H+ + urea in the extracellular. peroxidase (urate) (EC 1.11.1.7), encoded by EPX or PXDN or LPO. PMID 10600166.
- ADP-ribose + H2O -> AMP + 2 H+ + ribose-5-phosphate in the cytosol. ADP-ribose ribophosphohydrolase (EC 3.6.1.13, 3.6.1.53), encoded by NUDT5 or ADPRM or NUDT9.
- FAD + H2O + hypoxanthine -> FADH2 + xanthine in the peroxisome. Hypoxanthine:oxygen oxidoreductase (EC 1.17.3.2), encoded by XDH.
- H2O + NAD+ + xanthine -> H+ + NADH + urate in the peroxisome. xanthine:NAD+ oxidoreductase (EC 1.17.1.4), encoded by XDH. PMID 11246119, 12632927.
- FAD + H2O + xanthine -> FADH2 + urate in the peroxisome. Xanthine:oxygen oxidoreductase (EC 1.17.3.2), encoded by XDH. PMID 16087479, 1643670, 16756494, 18600557, 8343533.
- adenine + H2O -> hypoxanthine + NH3 in the cytosol. Adenine aminohydrolase, no gene assigned.
- H+ + 5-Hydroxy-2-oxo-4-ureido-2,5-dihydro-1H-imidazole-5-carboxylate -> allantoin + CO2 in the cytosol. ureidoimidazoline (2-oxo-4-hydroxy-4-carboxy-5-) decarboxylase (EC 4.1.1.97), encoded by URAD. PMID 16462750.

Genes: ACP3, ACP5, ACP2, MPO, ENTPD2, ENTPD1, ENTPD3, CANT1, ENTPD5, ENTPD8, ENTPD6, GUCY1B1, GUCY1A1, ADCY2, ADCY7, ADCY4, ADCY3, ADCY10, ADCY8, NPR2, ADCY9, ADCY1, ADCY5, ADCY6, AK2, AK6, AK1, AK7, AK3, AK5, AK9, AK4, AK8, TAF9, NT5C2, NT5C1A, NT5C, NT5E, RBAK, NT5C1B, ADK, DCK, PDE4A, PDE8A, PDE6C, PDE4C, PDE10A, PDE8B, PDE4D, PDE1A, PDE1B, PDE11A, PDE6H, PDE3B, PDE1C, PDE7B, PDE3A, PDE4B, PDE6G, PDE2A, PDE7A, NME3, NME4, NME7, NME6, NME1, NME2, GUK1, GUCY2C, GUCY2F, GUCY2D, GUCY1A2, NPR1, ATIC, IMPDH1, IMPDH2, ADSS2, ADSS1, GMPS, PDE6A, PDE6B, PDE5A, PDE9A, AMPD2, AMPD1, AMPD3, NT5C3B, NT5M, APRT, ENTPD4, PKM, PKLR, PPAT, TNRC6B, ADSL, HPRT1, GMPR2, GMPR, NT5C3A, ACAD9, ADA2, ADA, HKDC1, HK1, HK2, HK3, GDA, XDH, PNP, DGUOK, RRM2B, TXN2, RRM1, RRM2, TXN, GART, PAICS, PFAS, UCK1, UCK2, UCKL1, ALLC, PRDX6, EPX, PXDN, LPO, NUDT5, ADPRM, NUDT9, URAD